# Triacylglycerol Degradation TG(20:1(13Z)/20:1(13Z)/18:3(9Z,12Z,15Z)) (SMP0013876, PW014740)

Organism: Arabidopsis thaliana
Category: Metabolic

## Description
In higher plants, the primary seed storage reserve is triacylglycerol rather than carbohydrates. Thus, triacylglycerol degradation is an important pathway from which plants obtain energy for growth. First, triacylglycerol lipase, an enzyme localized to the oil body (storage vacuole) membrane, catalyzes the conversion of a triglyceride into a 1,2-diglyceride. Second, the predicted enzyme diglyceride lipase (coloured orange in the image) is theorized to catalyze the conversion of a 1,2-diglyceride iinto a 2-acylglycerol. Third, a 2-acylglycerol is spontaneously converted into a 1-monoglyceride. Fourth, acylhydrolase catalyzes the conversion of a 1-monoglyceride into glycerol. Fifth, glycerol kinase catalyzes the conversion of glycerol into glycerol 3-phosphate. Sixth, glycerol-3-phosphate dehydrogenase (coloured dark green in the image), localized to the mitochondrial inner membrane, catalyzes the conversion of glycerol 3-phosphate into glycerone phosphate.

## Reactions and transport
1. Water + TG(20:1(13Z)/20:1(13Z)/18:3(9Z,12Z,15Z)) => Alpha-Linolenic acid + DG(20:1(13Z)/20:1(13Z)/0:0) + Hydrogen Ion; enzyme: triacylglycerol lipase (SDP1); EC 3.1.1.3
2. Water + DG(20:1(13Z)/20:1(13Z)/0:0) => Hydrogen Ion + Paullinic acid + MG(0:0/20:1(13Z)/0:0); enzyme: diglyceride lipase (?); EC 3.1.1.34/3.1.1.79
3. MG(0:0/20:1(13Z)/0:0) => MG(20:1(13Z)/0:0/0:0); spontaneous
4. Water + MG(20:1(13Z)/0:0/0:0) => Glycerol + Paullinic acid + Hydrogen Ion; enzyme: acylhydrolase (DSEL); EC 3.1.1.23
5. Glycerol + Adenosine triphosphate <=> Adenosine diphosphate + Hydrogen Ion + Glycerol 3-phosphate; enzyme: glycerol kinase (NHO1); EC 2.7.1.30
6. Transport: Glycerol 3-phosphate [Cytosol] => Glycerol 3-phosphate [Mitochondrial Inner Membrane]; transporter: glycerol 3-phosphate transporter (?)
7. Glycerol 3-phosphate + an electron-transfer quinone => Glycerone phosphate + electron-transfer quinol; enzyme: glycerol-3-phosphate dehydrogenase (SDP6); EC 1.1.5.3

## Linked pathways
diacylglycerol and triacylglycerol biosynthesis via TG(20:1(13Z)/20:1(13Z)/18:3(9Z,12Z,15Z))

## Proteins
glycerol kinase (NHO1, Q9M8L4); acylhydrolase (DSEL, O49523); glycerol 3-phosphate transporter (?, Z0Z000); glycerol-3-phosphate dehydrogenase (SDP6, Q9SS48); diglyceride lipase (?, Z0Z000); triacylglycerol lipase (SDP1, Q9LZA6)

## Metabolites
Adenosine diphosphate; Adenosine triphosphate; Alpha-Linolenic acid; DG(20:1(13Z)/20:1(13Z)/0:0); Glycerol; Glycerol 3-phosphate; Glycerone phosphate; Hydrogen Ion; MG(0:0/20:1(13Z)/0:0); MG(20:1(13Z)/0:0/0:0); Paullinic acid; TG(20:1(13Z)/20:1(13Z)/18:3(9Z,12Z,15Z)); Water; an electron-transfer quinone; electron-transfer quinol

## References
PMID 22303259, PMID 21477884, PMID 14756771, PMID 12586344